A KEGG organism pathway
Organism: Chromobacterium sp. Rain0013 (Prokaryotes > Bacteria > Betaproteobacteria > Chromobacterium)
Derived from the reference map by orthology, which does not show that the pathway is active here.
Only part of this genome's gene assignments is listed here.

[Reaction sequence 1 (genes listed for only part of it)]
1. 3-Methyl-2-oxobutanoic acid + Acetyl-CoA => alpha-Isopropylmalate. Reaction R01213.
2. alpha-Isopropylmalate <=> (2R,3S)-3-Isopropylmalate. alpha-Isopropylmalate <=> 2-Isopropylmaleate + H2O (R03968, EC 4.2.1.33). Catalysed by 3-isopropylmalate/(R)-2-methylmalate dehydratase small subunit: leuD (DXT74_12565). Then: (2R,3S)-3-Isopropylmalate <=> 2-Isopropylmaleate + H2O (R04001, EC 4.2.1.33). Catalysed by 3-isopropylmalate/(R)-2-methylmalate dehydratase small subunit: leuD.
3. (2R,3S)-3-Isopropylmalate => 4-Methyl-2-oxopentanoate. (2R,3S)-3-Isopropylmalate + NAD+ <=> (2S)-2-Isopropyl-3-oxosuccinate + NADH + H+ (R04426, EC 1.1.1.85). Catalysed by 3-isopropylmalate dehydrogenase: leuB (DXT74_12580). Then: 4-Methyl-2-oxopentanoate + CO2 <=> (2S)-2-Isopropyl-3-oxosuccinate (R01652). Non-enzymatic.

[Further reactions]
* (R)-2-Methylmalate => 2-Methylmaleate. (R)-2-Methylmalate <=> 2-Methylmaleate + H2O (R03896, EC 4.2.1.35). Catalysed by 3-isopropylmalate/(R)-2-methylmalate dehydratase small subunit: leuD.
* 2-Methylmaleate => D-erythro-3-Methylmalate. 2-Methylmaleate + H2O <=> D-erythro-3-Methylmalate (R03898, EC 4.2.1.35). Catalysed by 3-isopropylmalate/(R)-2-methylmalate dehydratase small subunit: leuD.
* D-erythro-3-Methylmalate => 2-Oxobutanoate. 2-Oxobutanoate + CO2 + NADH + H+ <=> D-erythro-3-Methylmalate + NAD+ (R00994, EC 1.1.1.85). Catalysed by 3-isopropylmalate dehydrogenase: leuB.

Name of this pathway: Valine, leucine and isoleucine biosynthesis - Chromobacterium sp. Rain0013
KEGG pathway chru00290
Class: Metabolism > Amino acid metabolism

[Modules complete in this genome]
* Leucine biosynthesis, 2-oxoisovalerate => 2-oxoisocaproate (M00432)
